A KEGG organism pathway
Organism: Congregicoccus parvus (Prokaryotes > Bacteria > Verrucomicrobiota > Congregicoccus)
Derived from the reference map by orthology, which does not show that the pathway is active here.
Only part of this genome's gene assignments is listed here. (part 2 of 4)

[Reaction sequence 16]
4. [Glycine cleavage system H]-N6-octanoyl-L-lysine <=> Dihydrolipoylprotein. [Glycine cleavage system H]-N6-octanoyl-L-lysine + [Fe-S] cluster scaffold protein carrying a [4Fe-4S]2+ cluster + 2 S-Adenosyl-L-methionine + 2 Reduced [2Fe-2S] ferredoxin + 8 H+ <=> Dihydrolipoylprotein + [Fe-S] cluster scaffold protein + 2 Hydrogen sulfide + 4 Fe2+ + 2 L-Methionine + 2 5'-Deoxyadenosine + 2 Oxidized [2Fe-2S] ferredoxin (R12424, EC 2.8.1.8). Catalysed by lipoyl synthase: lipA.

[Reaction sequence 17 (genes listed for only part of it)]
1. UDP <=> dUDP. Reaction R02018.
2. dUDP <=> dUTP. ATP + dUDP <=> ADP + dUTP (R02331, EC 2.7.4.6). Catalysed by nucleoside-diphosphate kinase: ndk.
3. dUTP <=> dUMP. dUTP + H2O <=> dUMP + Diphosphate (R02100, EC 3.6.1.23). Catalysed by dUTP diphosphatase: dut (ASA1KI_17410).
4. dUMP <=> dTMP. Reaction R02101 or R06613.
5. dTMP <=> dTDP. ATP + dTMP <=> ADP + dTDP (R02094, EC 2.7.4.9). Catalysed by dTMP kinase: tmk (ASA1KI_38350).
6. dTDP <=> dTTP. ATP + dTDP <=> ADP + dTTP (R02093, EC 2.7.4.6). Catalysed by nucleoside-diphosphate kinase: ndk.

[Reaction sequence 18]
1. 5-(2-Hydroxyethyl)-4-methylthiazole <=> 4-Methyl-5-(2-phosphooxyethyl)thiazole. ATP + 5-(2-Hydroxyethyl)-4-methylthiazole <=> ADP + 4-Methyl-5-(2-phosphooxyethyl)thiazole (R04448, EC 2.7.1.50). Catalysed by hydroxyethylthiazole kinase: thiM (ASA1KI_17480).
2. New starting compound: 4-Amino-5-hydroxymethyl-2-methylpyrimidine <=> 4-Amino-2-methyl-5-(phosphooxymethyl)pyrimidine. ATP + 4-Amino-5-hydroxymethyl-2-methylpyrimidine <=> ADP + 4-Amino-2-methyl-5-(phosphooxymethyl)pyrimidine (R03471, EC 2.7.1.49). Catalysed by hydroxymethylpyrimidine/phosphomethylpyrimidine kinase: thiD (ASA1KI_04260).
3. 4-Amino-2-methyl-5-(phosphooxymethyl)pyrimidine <=> 4-Amino-5-hydroxymethyl-2-methylpyrimidine diphosphate. ATP + 4-Amino-2-methyl-5-(phosphooxymethyl)pyrimidine <=> ADP + 4-Amino-5-hydroxymethyl-2-methylpyrimidine diphosphate (R04509, EC 2.7.4.7). Catalysed by hydroxymethylpyrimidine/phosphomethylpyrimidine kinase: thiD.
4. 4-Amino-5-hydroxymethyl-2-methylpyrimidine diphosphate + 4-Methyl-5-(2-phosphooxyethyl)thiazole <=> Thiamin monophosphate. 4-Amino-5-hydroxymethyl-2-methylpyrimidine diphosphate + 4-Methyl-5-(2-phosphooxyethyl)thiazole <=> Diphosphate + Thiamin monophosphate (R03223, EC 2.5.1.3). Catalysed by thiamine-phosphate pyrophosphorylase: thiE_1 (ASA1KI_04560), thiE_2 (ASA1KI_17490).

[Reaction sequence 19 (genes listed for only part of it)]
1. D-Ribulose 5-phosphate <=> D-Arabinose 5-phosphate. Reaction R01530.
2. D-Arabinose 5-phosphate <=> 3-Deoxy-D-manno-octulosonate 8-phosphate. 3-Deoxy-D-manno-octulosonate 8-phosphate + Orthophosphate <=> Phosphoenolpyruvate + D-Arabinose 5-phosphate + H2O (R03254, EC 2.5.1.55). Catalysed by 2-dehydro-3-deoxyphosphooctonate aldolase (KDO 8-P synthase): kdsA (ASA1KI_03910).
3. 3-Deoxy-D-manno-octulosonate 8-phosphate <=> 3-Deoxy-D-manno-octulosonate. 3-Deoxy-D-manno-octulosonate 8-phosphate + H2O <=> 3-Deoxy-D-manno-octulosonate + Orthophosphate (R03350, EC 3.1.3.45). Catalysed by 3-deoxy-D-manno-octulosonate 8-phosphate phosphatase (KDO 8-P phosphatase): kdsC (ASA1KI_46340).
4. 3-Deoxy-D-manno-octulosonate <=> CMP-3-deoxy-D-manno-octulosonate. CTP + 3-Deoxy-D-manno-octulosonate <=> Diphosphate + CMP-3-deoxy-D-manno-octulosonate (R03351, EC 2.7.7.38). Catalysed by 3-deoxy-manno-octulosonate cytidylyltransferase (CMP-KDO synthetase): kdsB (ASA1KI_39270).

[Reaction sequence 20 (genes listed for only part of it)]
1. Sulfate <=> Adenylyl sulfate. ATP + Sulfate <=> Diphosphate + Adenylyl sulfate (R00529, EC 2.7.7.4). Catalysed by sulfate adenylyltransferase subunit 2: cysD (ASA1KI_25750).
2. Adenylyl sulfate <=> 3'-Phosphoadenylyl sulfate. ATP + Adenylyl sulfate <=> ADP + 3'-Phosphoadenylyl sulfate (R00509, EC 2.7.1.25). Catalysed by adenylylsulfate kinase: cysC (ASA1KI_25740).
3. 3'-Phosphoadenylyl sulfate <=> Sulfite. Reaction R02021.
4. Sulfite <=> Hydrogen sulfide. Hydrogen sulfide + 3 NADP+ + 3 H2O <=> Sulfite + 3 NADPH + 3 H+ (R00858, EC 1.8.1.2). Catalysed by sulfite reductase (NADPH) hemoprotein beta-component: cysI (ASA1KI_19650).

[Reaction sequence 21 (genes listed for only part of it)]
1. IMP <=> N6-(1,2-Dicarboxyethyl)-AMP. Reaction R01135.
2. N6-(1,2-Dicarboxyethyl)-AMP <=> AMP. N6-(1,2-Dicarboxyethyl)-AMP <=> Fumarate + AMP (R01083, EC 4.3.2.2). Catalysed by adenylosuccinate lyase: purB.
3. AMP => ADP. Reaction R00127 or R00333.
4. ADP <=> ATP. ATP + NDP <=> ADP + Nucleoside triphosphate (R00331, EC 2.7.4.6). Catalysed by nucleoside-diphosphate kinase: ndk.

[Reaction sequence 22 (genes listed for only part of it)]
1. L-Glutamate <=> L-Glutamyl 5-phosphate. ATP + L-Glutamate <=> ADP + L-Glutamyl 5-phosphate (R00239, EC 2.7.2.11). Catalysed by glutamate 5-kinase: proB (ASA1KI_21810).
2. L-Glutamyl 5-phosphate <=> L-Glutamate 5-semialdehyde. Reaction R03313.
3. L-Glutamate 5-semialdehyde <=> (S)-1-Pyrroline-5-carboxylate. L-Glutamate 5-semialdehyde <=> (S)-1-Pyrroline-5-carboxylate + H2O (R03314). Non-enzymatic.
4. (S)-1-Pyrroline-5-carboxylate <=> L-Proline. L-Proline + NADP+ <=> (S)-1-Pyrroline-5-carboxylate + NADPH + H+ (R01251, EC 1.5.1.2). Catalysed by pyrroline-5-carboxylate reductase: proC (ASA1KI_45160).

[Reaction sequence 23 (genes listed for only part of it)]
1. Phosphatidate <=> CDP-diacylglycerol. CTP + Phosphatidate <=> Diphosphate + CDP-diacylglycerol (R01799, EC 2.7.7.41). Catalysed by phosphatidate cytidylyltransferase: cdsA (ASA1KI_19410).
2. CDP-diacylglycerol <=> Phosphatidylserine. CDP-diacylglycerol + L-Serine <=> CMP + Phosphatidylserine (R01800, EC 2.7.8.8). Catalysed by CDP-diacylglycerol---serine O-phosphatidyltransferase: pssA (ASA1KI_07430).
3. Phosphatidylserine <=> Phosphatidylethanolamine. Reaction R02055.

[Reaction sequence 24 (genes listed for only part of it)]
1. D-Fructose 6-phosphate <=> D-Glucosamine 6-phosphate. L-Glutamine + D-Fructose 6-phosphate <=> L-Glutamate + D-Glucosamine 6-phosphate (R00768, EC 2.6.1.16). Catalysed by glutamine---fructose-6-phosphate transaminase (isomerizing): glmS (ASA1KI_40680).
2. D-Glucosamine 6-phosphate <=> alpha-D-Glucosamine 1-phosphate. alpha-D-Glucosamine 1-phosphate <=> D-Glucosamine 6-phosphate (R02060, EC 5.4.2.10). Catalysed by phosphoglucosamine mutase: glmM (ASA1KI_26200).
3. alpha-D-Glucosamine 1-phosphate <=> N-Acetyl-alpha-D-glucosamine 1-phosphate. Reaction R05332.
4. N-Acetyl-alpha-D-glucosamine 1-phosphate <=> UDP-N-acetyl-alpha-D-glucosamine. Reaction R00416.

[Reaction sequence 25 (genes listed for only part of it)]
1. Acetyl-CoA <=> Pyruvate. Reaction R01196 (nifJ), as in the alternative to steps 1-3 of reaction sequence 15. Alternatively: Reaction R10866 (nifJ), as in the alternative to steps 1-3 of reaction sequence 15.
2. Pyruvate <=> Phosphoenolpyruvate. ATP + Pyruvate + Orthophosphate <=> AMP + Phosphoenolpyruvate + Diphosphate (R00206, EC 2.7.9.1). Catalysed by pyruvate, orthophosphate dikinase: ppdK (ASA1KI_38510).
3. Phosphoenolpyruvate <=> Oxaloacetate. Orthophosphate + Oxaloacetate <=> H2O + Phosphoenolpyruvate + CO2 (R00345, EC 4.1.1.31). Catalysed by phosphoenolpyruvate carboxylase: ppc (ASA1KI_13140).
- Alternative to steps 2-3: Pyruvate <=> Oxaloacetate. ATP + Pyruvate + HCO3- <=> ADP + Orthophosphate + Oxaloacetate (R00344, EC 6.4.1.1). Catalysed by pyruvate carboxylase subunit B: oadA (ASA1KI_13550).
4. Oxaloacetate <=> (S)-Malate. Reaction R00342 (ASA1KI_03250), as in step 7 of reaction sequence 10.
5. (S)-Malate <=> Fumarate. Reaction R01082 (fumB, fumC), as in step 6 of reaction sequence 10.
6. Fumarate <=> Succinate. Reaction R02164 (ASA1KI_05720), as in step 5 of reaction sequence 10.
7. Succinate <=> Succinyl-CoA. Reaction R00405 (sucD, sucC), as in step 4 of reaction sequence 10.
8. Succinyl-CoA <=> 2-Oxoglutarate. Reaction R01197.
9. 2-Oxoglutarate <=> Isocitrate. Reaction R00267 (ASA1KI_40500), as in step 3 of reaction sequence 7.
10. Isocitrate <=> cis-Aconitate. Reaction R01900 (acnA), as in step 2 of reaction sequence 7.
11. cis-Aconitate <=> Citrate. Reaction R01325 (acnA), as in step 2 of reaction sequence 7.
12. Citrate <=> (3S)-Citryl-CoA. Reaction R01322.
13. (3S)-Citryl-CoA <=> Oxaloacetate + Acetyl-CoA. Reaction R00354.

[Reaction sequence 26 (genes listed for only part of it)]
1. 5-Phospho-alpha-D-ribose 1-diphosphate <=> 1-(5-Phospho-D-ribosyl)-ATP. 1-(5-Phospho-D-ribosyl)-ATP + Diphosphate <=> ATP + 5-Phospho-alpha-D-ribose 1-diphosphate (R01071, EC 2.4.2.17). Catalysed by ATP phosphoribosyltransferase: hisG (ASA1KI_17850).
2. 1-(5-Phospho-D-ribosyl)-ATP <=> Phosphoribosyl-AMP. Reaction R04035.
3. Phosphoribosyl-AMP <=> 5-(5-Phospho-D-ribosylaminoformimino)-1-(5-phosphoribosyl)-imidazole-4-carboxamide. Phosphoribosyl-AMP + H2O <=> 5-(5-Phospho-D-ribosylaminoformimino)-1-(5-phosphoribosyl)-imidazole-4-carboxamide (R04037, EC 3.5.4.19). Catalysed by phosphoribosyl-AMP cyclohydrolase: hisI (ASA1KI_44800).
4. 5-(5-Phospho-D-ribosylaminoformimino)-1-(5-phosphoribosyl)-imidazole-4-carboxamide <=> N-(5'-Phospho-D-1'-ribulosylformimino)-5-amino-1-(5''-phospho-D-ribosyl)-4-imidazolecarboxamide. Reaction R04640.
5. N-(5'-Phospho-D-1'-ribulosylformimino)-5-amino-1-(5''-phospho-D-ribosyl)-4-imidazolecarboxamide <=> D-erythro-1-(Imidazol-4-yl)glycerol 3-phosphate. N-(5'-Phospho-D-1'-ribulosylformimino)-5-amino-1-(5''-phospho-D-ribosyl)-4-imidazolecarboxamide + L-Glutamine <=> D-erythro-1-(Imidazol-4-yl)glycerol 3-phosphate + 1-(5'-Phosphoribosyl)-5-amino-4-imidazolecarboxamide + L-Glutamate (R04558, EC 4.3.2.10). Catalysed by imidazole glycerol-phosphate synthase subunit HisF: hisF (ASA1KI_36810); imidazole glycerol-phosphate synthase subunit HisH: hisH (ASA1KI_01740).
6. D-erythro-1-(Imidazol-4-yl)glycerol 3-phosphate <=> 3-(Imidazol-4-yl)-2-oxopropyl phosphate. D-erythro-1-(Imidazol-4-yl)glycerol 3-phosphate <=> 3-(Imidazol-4-yl)-2-oxopropyl phosphate + H2O (R03457, EC 4.2.1.19). Catalysed by imidazoleglycerol-phosphate dehydratase: hisB (ASA1KI_01880).
7. 3-(Imidazol-4-yl)-2-oxopropyl phosphate <=> L-Histidinol phosphate. L-Histidinol phosphate + 2-Oxoglutarate <=> 3-(Imidazol-4-yl)-2-oxopropyl phosphate + L-Glutamate (R03243, EC 2.6.1.9). Catalysed by histidinol-phosphate aminotransferase: hisC_1 (ASA1KI_01890), hisC_2 (ASA1KI_11730).
8. L-Histidinol phosphate <=> L-Histidinol. L-Histidinol phosphate + H2O <=> L-Histidinol + Orthophosphate (R03013, EC 3.1.3.15). Catalysed by histidinol-phosphatase: hisN (ASA1KI_44580).
9. L-Histidinol <=> L-Histidinal. L-Histidinol + NAD+ <=> L-Histidinal + NADH + H+ (R03012, EC 1.1.1.23). Catalysed by histidinol dehydrogenase: hisD (ASA1KI_01920).
10. L-Histidinal <=> L-Histidine. L-Histidinal + H2O + NAD+ <=> L-Histidine + NADH + H+ (R01163, EC 1.1.1.23). Catalysed by histidinol dehydrogenase: hisD.

[Reaction sequence 27 (genes listed for only part of it)]
1. beta-D-Glucose 6-phosphate <=> D-Glucono-1,5-lactone 6-phosphate. beta-D-Glucose 6-phosphate + NADP+ <=> D-Glucono-1,5-lactone 6-phosphate + NADPH + H+ (R02736, EC 1.1.1.363, 1.1.1.49). Catalysed by glucose-6-phosphate 1-dehydrogenase: zwf (ASA1KI_41490). Alternatively: beta-D-Glucose 6-phosphate + NAD+ <=> D-Glucono-1,5-lactone 6-phosphate + NADH + H+ (R10907, EC 1.1.1.363). Catalysed by glucose-6-phosphate 1-dehydrogenase: zwf.
2. D-Glucono-1,5-lactone 6-phosphate <=> 6-Phospho-D-gluconate. Reaction R02035.
3. 6-Phospho-D-gluconate <=> D-Ribulose 5-phosphate. 6-Phospho-D-gluconate + NADP+ <=> D-Ribulose 5-phosphate + CO2 + NADPH + H+ (R01528, EC 1.1.1.44). Catalysed by 6-phosphogluconate dehydrogenase: gndA (ASA1KI_07580). Alternatively: 6-Phospho-D-gluconate + NAD+ <=> D-Ribulose 5-phosphate + CO2 + NADH + H+ (R10221, EC 1.1.1.343). Catalysed by 6-phosphogluconate dehydrogenase: gndA.
4. D-Ribulose 5-phosphate <=> D-Xylulose 5-phosphate (R01529, EC 5.1.3.1). Catalysed by ribulose-phosphate 3-epimerase: rpe (ASA1KI_26110).
5. From the product of step 3: D-Ribulose 5-phosphate <=> D-Ribose 5-phosphate. D-Ribose 5-phosphate <=> D-Ribulose 5-phosphate (R01056, EC 5.3.1.6). Catalysed by ribose 5-phosphate isomerase B: rpiB (ASA1KI_46310).
6. D-Ribose 5-phosphate + D-Xylulose 5-phosphate <=> Sedoheptulose 7-phosphate + D-Glyceraldehyde 3-phosphate. Reaction R01641.
7. Sedoheptulose 7-phosphate + D-Glyceraldehyde 3-phosphate <=> D-Erythrose 4-phosphate + D-Fructose 6-phosphate. Reaction R08575.
8. D-Erythrose 4-phosphate + D-Xylulose 5-phosphate <=> D-Fructose 6-phosphate + D-Glyceraldehyde 3-phosphate. Reaction R01067.
9. D-Fructose 6-phosphate <=> alpha-D-Glucose 6-phosphate. Reaction R13199 (ASA1KI_31100), as in step 2 of reaction sequence 5.
10. alpha-D-Glucose 6-phosphate <=> beta-D-Glucose 6-phosphate (R02739, EC 5.1.3.15, 5.3.1.9). Catalysed by glucose-6-phosphate 1-epimerase: ASA1KI_00220; glucose-6-phosphate isomerase: ASA1KI_31100.

[Reaction sequence 28 (genes listed for only part of it)]
1. D-Glyceraldehyde 3-phosphate + Pyruvate <=> 1-Deoxy-D-xylulose 5-phosphate. Pyruvate + D-Glyceraldehyde 3-phosphate <=> 1-Deoxy-D-xylulose 5-phosphate + CO2 (R05636, EC 2.2.1.7). Catalysed by 1-deoxy-D-xylulose-5-phosphate synthase: dxs (ASA1KI_25620).
2. 1-Deoxy-D-xylulose 5-phosphate <=> 2-C-Methyl-D-erythritol 4-phosphate. 2-C-Methyl-D-erythritol 4-phosphate + NADP+ <=> 1-Deoxy-D-xylulose 5-phosphate + NADPH + H+ (R05688, EC 1.1.1.267). Catalysed by 1-deoxy-D-xylulose-5-phosphate reductoisomerase: ispC (ASA1KI_19400).
3. 2-C-Methyl-D-erythritol 4-phosphate <=> 4-(Cytidine 5'-diphospho)-2-C-methyl-D-erythritol. 2-C-Methyl-D-erythritol 4-phosphate + CTP <=> 4-(Cytidine 5'-diphospho)-2-C-methyl-D-erythritol + Diphosphate (R05633, EC 2.7.7.60). Catalysed by 2-C-methyl-D-erythritol 4-phosphate cytidylyltransferase: ispD_1 (ASA1KI_13730), ispD_2 (ASA1KI_39240).
4. 4-(Cytidine 5'-diphospho)-2-C-methyl-D-erythritol <=> 2-Phospho-4-(cytidine 5'-diphospho)-2-C-methyl-D-erythritol. 4-(Cytidine 5'-diphospho)-2-C-methyl-D-erythritol + ATP <=> 2-Phospho-4-(cytidine 5'-diphospho)-2-C-methyl-D-erythritol + ADP (R05634, EC 2.7.1.148). Catalysed by 4-diphosphocytidyl-2-C-methyl-D-erythritol kinase: ispE (ASA1KI_13760).
5. 2-Phospho-4-(cytidine 5'-diphospho)-2-C-methyl-D-erythritol <=> 2-C-Methyl-D-erythritol 2,4-cyclodiphosphate. 2-Phospho-4-(cytidine 5'-diphospho)-2-C-methyl-D-erythritol <=> 2-C-Methyl-D-erythritol 2,4-cyclodiphosphate + CMP (R05637, EC 4.6.1.12). Catalysed by 2-C-methyl-D-erythritol 2,4-cyclodiphosphate synthase: ispF (ASA1KI_13720).
6. 2-C-Methyl-D-erythritol 2,4-cyclodiphosphate <=> 1-Hydroxy-2-methyl-2-butenyl 4-diphosphate. 2-C-Methyl-D-erythritol 2,4-cyclodiphosphate + 2 Reduced ferredoxin <=> 1-Hydroxy-2-methyl-2-butenyl 4-diphosphate + H2O + 2 Oxidized ferredoxin (R08689, EC 1.17.7.1). Catalysed by (E)-4-hydroxy-3-methylbut-2-enyl-diphosphate synthase: ispG (ASA1KI_19380). Alternatively: 1-Hydroxy-2-methyl-2-butenyl 4-diphosphate + H2O + Oxidized flavodoxin <=> 2-C-Methyl-D-erythritol 2,4-cyclodiphosphate + Reduced flavodoxin (R10859, EC 1.17.7.3). Catalysed by (E)-4-hydroxy-3-methylbut-2-enyl-diphosphate synthase: ispG.
7. 1-Hydroxy-2-methyl-2-butenyl 4-diphosphate <=> Isopentenyl diphosphate. Reaction R05884.
8. Isopentenyl diphosphate <=> Dimethylallyl diphosphate. Reaction R01123.

[Reaction sequence 29 (genes listed for only part of it)]
1. L-Glutamyl-tRNA(Glu) <=> (S)-4-Amino-5-oxopentanoate. Reaction R04109 (hemA), as in step 2 of reaction sequence 2.
2. (S)-4-Amino-5-oxopentanoate <=> 5-Aminolevulinate. Reaction R02272 (hemL), as in step 3 of reaction sequence 2.
3. 5-Aminolevulinate <=> Porphobilinogen. Reaction R00036 (hemB), as in step 4 of reaction sequence 2.
4. Porphobilinogen <=> Hydroxymethylbilane. Reaction R00084.
5. Hydroxymethylbilane <=> Uroporphyrinogen III. Reaction R03165 (cobA), as in step 6 of reaction sequence 2.
6. Uroporphyrinogen III <=> Coproporphyrinogen III. Reaction R03197 (ASA1KI_15410), as in step 7 of reaction sequence 2.
7. Coproporphyrinogen III <=> Coproporphyrin III. Coproporphyrinogen III + 3 Oxygen <=> Coproporphyrin III + 3 Hydrogen peroxide (R04178, EC 1.3.3.15). Catalysed by protoporphyrinogen/coproporphyrinogen III oxidase: hemG.
8. Coproporphyrin III <=> Fe-coproporphyrin III. Fe-coproporphyrin III + 2 H+ <=> Coproporphyrin III + Fe2+ (R11329, EC 4.99.1.9). Catalysed by protoporphyrin/coproporphyrin ferrochelatase: hemH.
9. Fe-coproporphyrin III <=> Heme. Reaction R11522.

[Reaction sequence 30 (genes listed for only part of it)]
1. Sulfur-carrier protein <=> Adenylyl-[sulfur-carrier protein]. Reaction R07459.
2. Adenylyl-[sulfur-carrier protein] <=> Thiocarboxy-[sulfur-carrier protein]. Reaction R07461.
3. New starting compound: L-Tyrosine <=> Iminoglycine. L-Tyrosine + S-Adenosyl-L-methionine + Reduced acceptor <=> Iminoglycine + 4-Cresol + 5'-Deoxyadenosine + L-Methionine + Acceptor (R10246, EC 4.1.99.19). Catalysed by 2-iminoacetate synthase: thiH (ASA1KI_23630).
4. 1-Deoxy-D-xylulose 5-phosphate + Iminoglycine + Thiocarboxy-[sulfur-carrier protein] <=> 2-[(2R,5Z)-2-Carboxy-4-methylthiazol-5(2H)-ylidene]ethyl phosphate. 1-Deoxy-D-xylulose 5-phosphate + Iminoglycine + Thiocarboxy-[sulfur-carrier protein] <=> 2-[(2R,5Z)-2-Carboxy-4-methylthiazol-5(2H)-ylidene]ethyl phosphate + Sulfur-carrier protein + 2 H2O (R10247, EC 2.8.1.10). Catalysed by thiazole synthase: ASA1KI_23640.
5. 2-[(2R,5Z)-2-Carboxy-4-methylthiazol-5(2H)-ylidene]ethyl phosphate <=> 2-(2-Carboxy-4-methylthiazol-5-yl)ethyl phosphate. Reaction R09977.
6. New starting compound: Aminoimidazole ribotide <=> 4-Amino-2-methyl-5-(phosphooxymethyl)pyrimidine. Aminoimidazole ribotide + S-Adenosyl-L-methionine <=> 4-Amino-2-methyl-5-(phosphooxymethyl)pyrimidine + 5'-Deoxyadenosine + L-Methionine + Formate + CO (R03472, EC 4.1.99.17). Catalysed by phosphomethylpyrimidine synthase: thiC (ASA1KI_11310).
7. 4-Amino-2-methyl-5-(phosphooxymethyl)pyrimidine <=> 4-Amino-5-hydroxymethyl-2-methylpyrimidine diphosphate. Reaction R04509 (thiD), as in step 3 of reaction sequence 18.
8. 4-Amino-5-hydroxymethyl-2-methylpyrimidine diphosphate + 2-(2-Carboxy-4-methylthiazol-5-yl)ethyl phosphate <=> Thiamin monophosphate. 4-Amino-5-hydroxymethyl-2-methylpyrimidine diphosphate + 2-(2-Carboxy-4-methylthiazol-5-yl)ethyl phosphate <=> Thiamin monophosphate + Diphosphate + CO2 (R10712, EC 2.5.1.3). Catalysed by thiamine-phosphate pyrophosphorylase: thiE_1, thiE_2.
9. Thiamin monophosphate <=> Thiamin diphosphate. ATP + Thiamin monophosphate <=> ADP + Thiamin diphosphate (R00617, EC 2.7.4.16). Catalysed by thiamine-monophosphate kinase: thiL (ASA1KI_33860).

[Reaction sequence 31 (genes listed for only part of it)]
1. UDP-N-acetyl-alpha-D-glucosamine <=> UDP-3-O-(3-hydroxytetradecanoyl)-N-acetylglucosamine. (3R)-3-Hydroxytetradecanoyl-[acyl-carrier protein] + UDP-N-acetyl-alpha-D-glucosamine <=> Acyl-carrier protein + UDP-3-O-(3-hydroxytetradecanoyl)-N-acetylglucosamine (R04567, EC 2.3.1.129). Catalysed by UDP-N-acetylglucosamine acyltransferase: lpxA_1 (ASA1KI_03290), lpxA_2 (ASA1KI_44810).
2. UDP-3-O-(3-hydroxytetradecanoyl)-N-acetylglucosamine <=> UDP-3-O-(3-hydroxytetradecanoyl)-D-glucosamine. UDP-3-O-(3-hydroxytetradecanoyl)-N-acetylglucosamine + H2O <=> UDP-3-O-(3-hydroxytetradecanoyl)-D-glucosamine + Acetate (R04587, EC 3.5.1.108). Catalysed by UDP-3-O-[3-hydroxymyristoyl] N-acetylglucosamine deacetylase / 3-hydroxyacyl-[acyl-carrier-protein] dehydratase: ASA1KI_44820.
3. UDP-3-O-(3-hydroxytetradecanoyl)-D-glucosamine <=> UDP-2,3-bis(3-hydroxytetradecanoyl)glucosamine. UDP-3-O-(3-hydroxytetradecanoyl)-D-glucosamine + (3R)-3-Hydroxytetradecanoyl-[acyl-carrier protein] <=> UDP-2,3-bis(3-hydroxytetradecanoyl)glucosamine + Acyl-carrier protein (R04550, EC 2.3.1.191). Catalysed by UDP-3-O-[3-hydroxymyristoyl] glucosamine N-acyltransferase: lpxD_1 (ASA1KI_19980), lpxD_2 (ASA1KI_20260).
4. UDP-2,3-bis(3-hydroxytetradecanoyl)glucosamine <=> Lipid X. UDP-2,3-bis(3-hydroxytetradecanoyl)glucosamine + H2O <=> UMP + Lipid X (R04549, EC 3.6.1.54). Catalysed by UDP-2,3-diacylglucosamine hydrolase: lpxI (ASA1KI_27900).
5. UDP-2,3-bis(3-hydroxytetradecanoyl)glucosamine + Lipid X <=> Lipid A disaccharide. UDP-2,3-bis(3-hydroxytetradecanoyl)glucosamine + Lipid X <=> UDP + Lipid A disaccharide (R04606, EC 2.4.1.182). Catalysed by lipid-A-disaccharide synthase: lpxB (ASA1KI_33160).
6. Lipid A disaccharide <=> 2,3,2'3'-Tetrakis(3-hydroxytetradecanoyl)-D-glucosaminyl-1,6-beta-D-glucosamine 1,4'-bisphosphate. ATP + Lipid A disaccharide <=> ADP + 2,3,2'3'-Tetrakis(3-hydroxytetradecanoyl)-D-glucosaminyl-1,6-beta-D-glucosamine 1,4'-bisphosphate (R04657, EC 2.7.1.130). Catalysed by tetraacyldisaccharide 4'-kinase: lpxK (ASA1KI_30440).
7. 2,3,2'3'-Tetrakis(3-hydroxytetradecanoyl)-D-glucosaminyl-1,6-beta-D-glucosamine 1,4'-bisphosphate <=> 3-Deoxy-D-manno-octulosonyl-lipid IV(A). Reaction R04658.
8. 3-Deoxy-D-manno-octulosonyl-lipid IV(A) <=> KDO2-lipid IVA. Reaction R05074.
9. KDO2-lipid IVA <=> Lauroyl-KDO2-lipid IV(A). Reaction R05146.
10. Lauroyl-KDO2-lipid IV(A) <=> KDO2-lipid A. Reaction R05075.

[Reaction sequence 32 (genes listed for only part of it)]
1. Malonyl-[acyl-carrier protein] <=> Malonyl-[acp] methyl ester. Reaction R09543.
2. Malonyl-[acp] methyl ester <=> 3-Ketoglutaryl-[acp] methyl ester. Malonyl-[acp] methyl ester + Malonyl-[acyl-carrier protein] <=> 3-Ketoglutaryl-[acp] methyl ester + CO2 + Acyl-carrier protein (R10115, EC 2.3.1.179, 2.3.1.41). Catalysed by 3-oxoacyl-[acyl-carrier-protein] synthase I: fabB_1, fabB_2, ASA1KI_43350; 3-oxoacyl-[acyl-carrier-protein] synthase II: ASA1KI_28750, fabF_1, fabF_2.
3. 3-Ketoglutaryl-[acp] methyl ester <=> 3-Hydroxyglutaryl-[acp] methyl ester. 3-Ketoglutaryl-[acp] methyl ester + NADPH + H+ <=> 3-Hydroxyglutaryl-[acp] methyl ester + NADP+ (R10116, EC 1.1.1.100). Catalysed by 3-oxoacyl-[acyl-carrier protein] reductase: fabG_2.
4. 3-Hydroxyglutaryl-[acp] methyl ester <=> Enoylglutaryl-[acp] methyl ester. 3-Hydroxyglutaryl-[acp] methyl ester <=> Enoylglutaryl-[acp] methyl ester + H2O (R10117, EC 4.2.1.59). Catalysed by 3-hydroxyacyl-[acyl-carrier-protein] dehydratase: fabZ.
5. Enoylglutaryl-[acp] methyl ester <=> Glutaryl-[acp] methyl ester. Reaction R10118.
6. Glutaryl-[acp] methyl ester <=> 3-Ketopimeloyl-[acp] methyl ester. Glutaryl-[acp] methyl ester + Malonyl-[acyl-carrier protein] <=> 3-Ketopimeloyl-[acp] methyl ester + CO2 + Acyl-carrier protein (R10119, EC 2.3.1.179, 2.3.1.41). Catalysed by 3-oxoacyl-[acyl-carrier-protein] synthase I: fabB_1, fabB_2, ASA1KI_43350; 3-oxoacyl-[acyl-carrier-protein] synthase II: ASA1KI_28750, fabF_1, fabF_2.
7. 3-Ketopimeloyl-[acp] methyl ester <=> 3-Hydroxypimeloyl-[acp] methyl ester. 3-Ketopimeloyl-[acp] methyl ester + NADPH + H+ <=> 3-Hydroxypimeloyl-[acp] methyl ester + NADP+ (R10120, EC 1.1.1.100). Catalysed by 3-oxoacyl-[acyl-carrier protein] reductase: fabG_2.
8. 3-Hydroxypimeloyl-[acp] methyl ester <=> Enoylpimeloyl-[acp] methyl ester. 3-Hydroxypimeloyl-[acp] methyl ester <=> Enoylpimeloyl-[acp] methyl ester + H2O (R10121, EC 4.2.1.59). Catalysed by 3-hydroxyacyl-[acyl-carrier-protein] dehydratase: fabZ.
9. Enoylpimeloyl-[acp] methyl ester <=> Pimeloyl-[acyl-carrier protein] methyl ester. Reaction R10122.
10. Pimeloyl-[acyl-carrier protein] methyl ester <=> Pimeloyl-[acyl-carrier protein]. Reaction R09725.

[Reaction sequence 33 (genes listed for only part of it)]
1. Phosphoenolpyruvate + D-Erythrose 4-phosphate <=> 2-Dehydro-3-deoxy-D-arabino-heptonate 7-phosphate. Phosphoenolpyruvate + D-Erythrose 4-phosphate + H2O <=> 2-Dehydro-3-deoxy-D-arabino-heptonate 7-phosphate + Orthophosphate (R01826, EC 2.5.1.54). Catalysed by 3-deoxy-7-phosphoheptulonate synthase: ASA1KI_03240; 3-deoxy-7-phosphoheptulonate synthase: aroF (ASA1KI_27210).
2. 2-Dehydro-3-deoxy-D-arabino-heptonate 7-phosphate <=> 3-Dehydroquinate. 2-Dehydro-3-deoxy-D-arabino-heptonate 7-phosphate <=> 3-Dehydroquinate + Orthophosphate (R03083, EC 4.2.3.4). Catalysed by 3-dehydroquinate synthase: aroB (ASA1KI_32200).
3. 3-Dehydroquinate <=> 3-Dehydroshikimate. 3-Dehydroquinate <=> 3-Dehydroshikimate + H2O (R03084, EC 4.2.1.10). Catalysed by 3-dehydroquinate dehydratase II: aroQ (ASA1KI_25130).
4. 3-Dehydroshikimate <=> Shikimate. Reaction R02413.
5. Shikimate <=> Shikimate 3-phosphate. Reaction R02412.
6. Shikimate 3-phosphate <=> 5-O-(1-Carboxyvinyl)-3-phosphoshikimate. Phosphoenolpyruvate + Shikimate 3-phosphate <=> Orthophosphate + 5-O-(1-Carboxyvinyl)-3-phosphoshikimate (R03460, EC 2.5.1.19). Catalysed by 3-phosphoshikimate 1-carboxyvinyltransferase: aroA (ASA1KI_34010).
7. 5-O-(1-Carboxyvinyl)-3-phosphoshikimate <=> Chorismate. 5-O-(1-Carboxyvinyl)-3-phosphoshikimate <=> Chorismate + Orthophosphate (R01714, EC 4.2.3.5). Catalysed by chorismate synthase: aroC (ASA1KI_45860).

[Reaction sequence 34 (genes listed for only part of it)]
1. Chorismate <=> Isochorismate (R01717, EC 5.4.4.2). Catalysed by menaquinone-specific isochorismate synthase: ASA1KI_30300.
2. Isochorismate <=> 2-Succinyl-5-enolpyruvyl-6-hydroxy-3-cyclohexene-1-carboxylate. Isochorismate + 2-Oxoglutarate <=> 2-Succinyl-5-enolpyruvyl-6-hydroxy-3-cyclohexene-1-carboxylate + CO2 (R08165, EC 2.2.1.9). Catalysed by 2-succinyl-5-enolpyruvyl-6-hydroxy-3-cyclohexene-1-carboxylate synthase: menD (ASA1KI_30310).
3. 2-Succinyl-5-enolpyruvyl-6-hydroxy-3-cyclohexene-1-carboxylate <=> (1R,6R)-6-Hydroxy-2-succinylcyclohexa-2,4-diene-1-carboxylate. Reaction R08166.
4. (1R,6R)-6-Hydroxy-2-succinylcyclohexa-2,4-diene-1-carboxylate <=> 2-Succinylbenzoate. Reaction R04031.
5. 2-Succinylbenzoate <=> 2-Succinylbenzoyl-CoA. Reaction R04030.
6. 2-Succinylbenzoyl-CoA <=> 1,4-Dihydroxy-2-naphthoyl-CoA. 2-Succinylbenzoyl-CoA <=> 1,4-Dihydroxy-2-naphthoyl-CoA + H2O (R07263, EC 4.1.3.36). Catalysed by naphthoate synthase: menB (ASA1KI_30320).
7. 1,4-Dihydroxy-2-naphthoyl-CoA <=> 1,4-Dihydroxy-2-naphthoate. 1,4-Dihydroxy-2-naphthoyl-CoA + H2O <=> 1,4-Dihydroxy-2-naphthoate + CoA (R07262, EC 3.1.2.28). Catalysed by 1,4-dihydroxy-2-naphthoyl-CoA hydrolase: ASA1KI_09300.
8. 1,4-Dihydroxy-2-naphthoate + all-trans-Polyprenyl diphosphate <=> Demethylmenaquinol. Reaction R10757.
9. Demethylmenaquinol <=> Menaquinol. Demethylmenaquinol + S-Adenosyl-L-methionine <=> Menaquinol + S-Adenosyl-L-homocysteine (R09736, EC 2.1.1.163). Catalysed by demethylmenaquinone methyltransferase / 2-methoxy-6-polyprenyl-1,4-benzoquinol methylase: ubiE (ASA1KI_26880).

[Reaction sequence 35 (genes listed for only part of it)]
1. D-Fructose 6-phosphate <=> D-Glucosamine 6-phosphate. Reaction R00768 (glmS), as in step 1 of reaction sequence 24.
2. D-Glucosamine 6-phosphate <=> alpha-D-Glucosamine 1-phosphate. Reaction R02060 (glmM), as in step 2 of reaction sequence 24.
3. alpha-D-Glucosamine 1-phosphate <=> N-Acetyl-alpha-D-glucosamine 1-phosphate. Reaction R05332.
4. N-Acetyl-alpha-D-glucosamine 1-phosphate <=> UDP-N-acetyl-alpha-D-glucosamine. Reaction R00416.
5. UDP-N-acetyl-alpha-D-glucosamine <=> UDP-N-acetyl-3-(1-carboxyvinyl)-D-glucosamine. Phosphoenolpyruvate + UDP-N-acetyl-alpha-D-glucosamine <=> UDP-N-acetyl-3-(1-carboxyvinyl)-D-glucosamine + Orthophosphate (R00660, EC 2.5.1.7). Catalysed by UDP-N-acetylglucosamine 1-carboxyvinyltransferase: ASA1KI_43110, murA (ASA1KI_43260).
6. UDP-N-acetyl-3-(1-carboxyvinyl)-D-glucosamine <=> UDP-N-acetylmuramate. UDP-N-acetylmuramate + NAD+ <=> UDP-N-acetyl-3-(1-carboxyvinyl)-D-glucosamine + NADH + H+ (R03191, EC 1.3.1.98). Catalysed by UDP-N-acetylmuramate dehydrogenase: murB (ASA1KI_43100). Alternatively: UDP-N-acetylmuramate + NADP+ <=> UDP-N-acetyl-3-(1-carboxyvinyl)-D-glucosamine + NADPH + H+ (R03192, EC 1.3.1.98). Catalysed by UDP-N-acetylmuramate dehydrogenase: murB.

[Reaction sequence 36 (genes listed for only part of it)]
1. ADP <=> dADP. Reaction R02017.
2. dADP <=> dATP. ATP + dADP <=> ADP + dATP (R01137, EC 2.7.4.6). Catalysed by nucleoside-diphosphate kinase: ndk.
3. New starting compound: GDP <=> dGDP. Reaction R02019.
4. dGDP <=> dGTP. ATP + dGDP <=> ADP + dGTP (R01857, EC 2.7.4.6). Catalysed by nucleoside-diphosphate kinase: ndk.
5. New starting compound: CDP <=> dCDP. Reaction R02024.
6. dCDP <=> dCTP. ATP + dCDP <=> ADP + dCTP (R02326, EC 2.7.4.6). Catalysed by nucleoside-diphosphate kinase: ndk.
7. New starting compound: UDP <=> dUDP. Reaction R02018.
8. dUDP <=> dUTP. Reaction R02331 (ndk), as in step 2 of reaction sequence 17.

[Reaction sequence 37 (genes listed for only part of it)]
1. D-Erythrose 4-phosphate <=> 4-Phospho-D-erythronate. Reaction R01825.
2. 4-Phospho-D-erythronate <=> 2-Oxo-3-hydroxy-4-phosphobutanoate. Reaction R04210.
3. 2-Oxo-3-hydroxy-4-phosphobutanoate <=> O-Phospho-4-hydroxy-L-threonine. Reaction R05085.
4. O-Phospho-4-hydroxy-L-threonine <=> 2-Amino-3-oxo-4-phosphonooxybutyrate. O-Phospho-4-hydroxy-L-threonine + NAD+ <=> 2-Amino-3-oxo-4-phosphonooxybutyrate + NADH + H+ (R05681, EC 1.1.1.262). Catalysed by 4-hydroxythreonine-4-phosphate dehydrogenase: pdxA_2 (ASA1KI_32180).
5. 2-Amino-3-oxo-4-phosphonooxybutyrate <=> 3-Amino-2-oxopropyl phosphate. 2-Amino-3-oxo-4-phosphonooxybutyrate <=> 3-Amino-2-oxopropyl phosphate + CO2 (R07406, EC 1.1.1.262). Catalysed by 4-hydroxythreonine-4-phosphate dehydrogenase: pdxA_2.
6. 3-Amino-2-oxopropyl phosphate <=> Pyridoxine phosphate. 3-Amino-2-oxopropyl phosphate + 1-Deoxy-D-xylulose 5-phosphate <=> Pyridoxine phosphate + Orthophosphate + 2 H2O (R05838, EC 2.6.99.2). Catalysed by pyridoxine 5-phosphate synthase: pdxJ (ASA1KI_01710).
7. Pyridoxine phosphate <=> Pyridoxal phosphate. Pyridoxine phosphate + Oxygen <=> Hydrogen peroxide + Pyridoxal phosphate (R00278, EC 1.4.3.5). Catalysed by pyridoxamine 5'-phosphate oxidase: pdxH (ASA1KI_05250).

[Reaction sequence 38]
1. Ammonia <=> L-Glutamine. ATP + L-Glutamate + Ammonia <=> ADP + Orthophosphate + L-Glutamine (R00253, EC 6.3.1.2). Catalysed by glutamine synthetase: glnA (ASA1KI_25160).
2. L-Glutamine <=> Carbamoyl phosphate. 2 ATP + L-Glutamine + HCO3- + H2O <=> 2 ADP + Orthophosphate + L-Glutamate + Carbamoyl phosphate (R00575, EC 6.3.5.5). Catalysed by carbamoyl-phosphate synthase small subunit: carA (ASA1KI_39260).
3. Carbamoyl phosphate <=> L-Citrulline. Carbamoyl phosphate + L-Ornithine <=> Orthophosphate + L-Citrulline (R01398, EC 2.1.3.3). Catalysed by ornithine carbamoyltransferase: argF (ASA1KI_08230).

Name of this pathway: Metabolic pathways - Congregicoccus parvus
KEGG pathway oba01100
